Glycerolipid metabolism - Escherichia coli 55989 (EAEC)
KEGG pathway eck00561
Organism: Escherichia coli 55989 (EAEC) (Prokaryotes > Bacteria > Enterobacteria > Escherichia)
The steps and any description are KEGG's general ones. This genome's genes are matched to them by orthology.
Class: Metabolism > Lipid metabolism

[Reactions]
  sn-Glycerol 3-phosphate => 1-Acyl-sn-glycerol 3-phosphate. sn-Glycerol 3-phosphate + Acyl-CoA <=> 1-Acyl-sn-glycerol 3-phosphate + CoA (R00851, EC 2.3.1.15). Catalysed by glycerol-3-phosphate O-acyltransferase: plsB (EC55989_4533).
  1-Acyl-sn-glycerol 3-phosphate => Phosphatidate. Phosphatidate + CoA <=> 1-Acyl-sn-glycerol 3-phosphate + Acyl-CoA (R02241, EC 2.3.1.51). Catalysed by 1-acyl-sn-glycerol-3-phosphate acyltransferase: plsC (EC55989_3434).
  Glycerol => sn-Glycerol 3-phosphate. ATP + Glycerol <=> ADP + sn-Glycerol 3-phosphate (R00847, EC 2.7.1.30). Catalysed by glycerol kinase: glpK (EC55989_4404).
  Acyl phosphate + sn-Glycerol 3-phosphate => 1-Acyl-sn-glycerol 3-phosphate. Acyl phosphate + sn-Glycerol 3-phosphate <=> 1-Acyl-sn-glycerol 3-phosphate + Orthophosphate (R12241, EC 2.3.1.275). Catalysed by acyl phosphate:glycerol-3-phosphate acyltransferase: plsY (EC55989_3474).
  1,2-Diacyl-sn-glycerol => Phosphatidate. ATP + 1,2-Diacyl-sn-glycerol <=> ADP + Phosphatidate (R02240, EC 2.7.1.107). Catalysed by diacylglycerol kinase (ATP): dgkA (EC55989_4534).
  Digalactosyl-diacylglycerol => 1,2-Diacyl-3-beta-D-galactosyl-sn-glycerol. Digalactosyl-diacylglycerol + H2O <=> 1,2-Diacyl-3-beta-D-galactosyl-sn-glycerol + D-Galactose (R04470, EC 3.2.1.22). Catalysed by alpha-galactosidase: melA (EC55989_4610).
  Glycerol <=> Glycerone. Glycerol + NAD+ <=> Glycerone + NADH + H+ (R01034, EC 1.1.1.6). Catalysed by glycerol dehydrogenase: gldA (EC55989_4428).
  Glycerone => Glycerone phosphate. Phosphoenolpyruvate + Glycerone <=> Pyruvate + Glycerone phosphate (R01012, EC 2.7.1.121). Catalysed by phosphoenolpyruvate---glycerone phosphotransferase subunit DhaK: dhaK (EC55989_1296); phosphoenolpyruvate---glycerone phosphotransferase subunit DhaL: dhaL (EC55989_1295); phosphoenolpyruvate---glycerone phosphotransferase subunit DhaM: dhaH (EC55989_1294).
  D-Glycerate => 2-Phospho-D-glycerate. D-Glycerate + ATP <=> 2-Phospho-D-glycerate + ADP (R08572, EC 2.7.1.165). Catalysed by glycerate 2-kinase: glxK (EC55989_0528), garK (EC55989_3542).
  Glycerol <=> D-Glyceraldehyde. Glycerol + NADP+ <=> D-Glyceraldehyde + NADPH + H+ (R01041, EC 1.1.1.2). Catalysed by alcohol dehydrogenase (NADP+): yahK (EC55989_0332).
  Acyl-[acyl-carrier protein] => Acyl phosphate. Acyl-[acyl-carrier protein] + Orthophosphate <=> Acyl phosphate + Acyl-carrier protein (R12240, EC 2.3.1.274). Catalysed by phosphate acyltransferase: plsX (EC55989_1202).
